One subsystem of Generated by homology with MetaCyc database (JunGeng/Microbiota-D3), a genome-scale metabolic model of Streptococcus sp. M143: 5 reactions and 4 genes.

1. serine hydroxymethyltransferase;5,10-methylenetetrahydrofolate:glycine hydroxymethyltransferase, EC 2.1.2.1
   L-serine + H4PteGlun <=> glycine + (-)CH2H4folate + H2O  (system)
   Genes: WP_000575508.1

2. 5,10-methylenetetrahydrofolate reductase;methylene tetrahydrofolate reductase, EC 1.5.1.20
   (-)CH2H4folate + NADH + H+ => 5-METHYL-THF-GLU-N + NAD+  (system)
   Genes: WP_000089959.1

3. dTMP synthase;thymidylate synthase;5,10-methylenetetrahydrofolate:dUMP C-methyltransferase, EC 2.1.1.45
   dUMP + (-)CH2H4folate => DIHYDROFOLATE-GLU-N + dTMP  (system)
   Genes: WP_000158623.1

4. NADP-dependent methylene tetrahydrofolate dehydrogenase;NADP+-dependent methylenetetrahydrofolate dehydrogenase;NADP-dependent methylenetetrahydrofolate dehydrogenase;5,10-methylenetetrahydrofolate:NADP+ oxidoreductase, EC 1.5.1.5
   (-)CH2H4folate + NADP+ <=> 5-10-METHENYL-THF-GLU-N + NADPH  (system)
   Genes: WP_083791289.1

5. methenyl tetrahydrofolate cyclohydrolase;methenyltetrahydrofolate cyclohydrolase;5,10-methenyltetrahydrofolate 5-hydrolase (decyclizing);5,10-methenyl-tetrahydropteroyl-[gamma-Glu] 5-hydrolase (decyclizing), EC 3.5.4.9
   5-10-METHENYL-THF-GLU-N + H2O <=> FORMYL-THF-GLU-N + H+  (system)
   Genes: WP_083791289.1

Subsystem: N10-formyl-tetrahydrofolate biosynthesis